One subsystem of iMM1415 (opencobra/m_model_collection), a genome-scale metabolic model of Mus musculus: 4 reactions and 4 genes.
The model file names no subsystems; reactions are grouped by the subsystem or pathway that their identifiers have in BiGG, VMH, KEGG or MetaCyc, so a group may be only a fragment of its pathway.

1. Pyrophasphatase (dephospho-CoA), EC 3.6.1.9
   H2O + Dephospho-CoA → 2 H+ + Pantetheine 4'-phosphate + AMP C10H12N5O7P  (cytosol)

2. Phosphatase (pan4p), EC 3.1.3.-
   H2O + Pantetheine 4'-phosphate → Phosphate + Pantetheine  (cytosol)

3. Hydrolase Class   RXN R02973, EC 3.5.1.92
   H2O + Pantetheine → Cysteamine C2H8NS + (R)-Pantothenate  (cytosol)
   Genes: (Vnn1 and Vnn3 and 55350) or (Vnn1 and Vnn3 and 55350) or (Vnn1 and Vnn3 and 55350) or (Vnn1 and 55350 and Vnn3) or (Vnn3 and Vnn1 and 55350) or (Vnn1 and 55350 and Vnn3)

4. Lysosomal acid phosphorylase (CoA)
   CoA + H2O → Dephospho-CoA + Phosphate  (lysosome)
   Genes: Acp2

Subsystem: CoA Catabolism